Inorganic Ion Transport and Metabolism in an organism or community that the file does not name
Subsystem of SRR9206025.asm1 (Gibbons-Lab/2021_microbiome_course_data), a genome-scale metabolic model of an organism or community that the file does not name. It holds 48 reactions and 53 genes.
The model file names no subsystems; reactions are grouped by the subsystem or pathway that their identifiers have in BiGG, VMH, KEGG or MetaCyc, so a group may be only a fragment of its pathway.

1. Calcium / sodium antiporter (1:1)
   Calcium [cytosol] + Sodium [periplasm] ⇌ Calcium [periplasm] + Sodium [cytosol]
   Genes: k141_41_37

2. Iron (II) transport via ABC system (periplasm)
   ATP [cytosol] + Fe2+ [periplasm] + H2O [cytosol] → ADP [cytosol] + Fe2+ [cytosol] + H+ [cytosol] + Phosphate [cytosol]
   Genes: k141_23_8 or k141_40_137

3. Iron (II) transport in via proton symport (periplasm)
   Fe2+ [periplasm] + H+ [periplasm] → Fe2+ [cytosol] + H+ [cytosol]
   Genes: k141_98_85

4. Iron (+2) transport in via permease (no H+)
   Fe2+ [periplasm] → Fe2+ [cytosol]
   Genes: k141_3_22

5. Iron transport from ferric-dicitrate via ABC system (periplasm)
   ATP [cytosol] + Fe(III)dicitrate [periplasm] + H2O [cytosol] → ADP [cytosol] + 2 Citrate [cytosol] + Iron (Fe3+) [cytosol] + H+ [cytosol] + Phosphate [cytosol]
   Genes: k141_26_10 or (k141_26_9 and k141_40_247) or (k141_26_9 and k141_77_37)

6. Fe-enterobactin transport via ABC system (periplasm), EC 3.6.3.34
   ATP [cytosol] + Fe-enterobactin [periplasm] + H2O [cytosol] → ADP [cytosol] + Fe-enterobactin [cytosol] + H+ [cytosol] + Phosphate [cytosol]
   Genes: k141_26_9 and k141_40_247

7. Fe-enterobactin reduction (Fe(III)-unloading)
   2 Fe-enterobactin + Reduced FMN → 2 Enterochelin + 2 Fe2+ + FMN C17H19N4O9P + 2 H+  (cytosol)

8. Enterochelin transport (secretion periplasm)
   Enterochelin [periplasm] + H+ [periplasm] → Enterochelin [extracellular space] + H+ [cytosol]

9. Ferroxidase, EC 1.16.3.1
   4 Fe2+ + 4 H+ + O2 → 4 Iron (Fe3+) + 2 H2O  (periplasm)

10. Iron (III) transport via ABC system (periplasm to cytoplasm), EC 3.6.3.30
   ATP [cytosol] + Iron (Fe3+) [periplasm] + H2O [cytosol] → ADP [cytosol] + Iron (Fe3+) [cytosol] + H+ [cytosol] + Phosphate [cytosol]
   Genes: k141_135_145 or k141_72_22 or (k141_135_145 and k141_44_49)

11. Mercury (Hg+2) ABC transporter (periplasm)
   ATP [cytosol] + H2O [cytosol] + Mercury charged 2 [cytosol] → ADP [cytosol] + H+ [cytosol] + Mercury charged 2 [periplasm] + Phosphate [cytosol]
   Genes: k141_61_92

12. Magnesium (+2) transport in via diffusion
   Magnesium [periplasm] → Magnesium [cytosol]
   Genes: k141_115_72 or k141_116_69

13. Magnesium (Mg+2) ABC transporter (ubtake, periplasm), EC 3.6.3.2
   ATP [cytosol] + H2O [cytosol] + Magnesium [periplasm] → ADP [cytosol] + H+ [cytosol] + Magnesium [cytosol] + Phosphate [cytosol]
   Genes: k141_46_11 or k141_61_115 or (k141_116_69 and k141_97_117)

14. Manganese transport in via permease (no H+)
   Manganese [periplasm] → Manganese [cytosol]
   Genes: k141_3_22

15. Manganese Mn2 transport via ABC system periplasm, EC 3.6.3.35
   ATP [cytosol] + H2O [cytosol] + Manganese [periplasm] → ADP [cytosol] + H+ [cytosol] + Manganese [cytosol] + Phosphate [cytosol]
   Genes: k141_40_137 or k141_47_23 or k141_74_4 or k141_91_23

16. Sodium transport out via proton antiport (cytoplasm to periplasm)
   H+ [periplasm] + Sodium [cytosol] → H+ [cytosol] + Sodium [periplasm]
   Genes: k141_104_7 or k141_127_52 or k141_58_71 or k141_85_134

17. Ammonia reversible transport (periplasm)
   Ammonium [periplasm] ⇌ Ammonium [cytosol]
   Genes: k141_99_114 (can also be spontaneous)

18. Nitrite transport in via proton symport, reversible (periplasm)
   H+ [periplasm] + Nitrite [periplasm] → H+ [cytosol] + Nitrite [cytosol]
   Genes: k141_116_152

19. O2 transport via diffusion (periplasm)
   O2 [periplasm] ⇌ O2 [cytosol]
   Genes: none (spontaneous)

20. Phosphate reversible transport via symport (periplasm)
   H+ [periplasm] + Phosphate [periplasm] → H+ [cytosol] + Phosphate [cytosol]
   Genes: k141_58_70

21. Phosphate export via facillated diffusion (periplasm)
   Phosphate [cytosol] → Phosphate [periplasm]
   Genes: k141_61_111

22. Phosphate transport via ABC system (uptake, periplasm), EC 3.6.3.27
   ATP [cytosol] + H2O [cytosol] + Phosphate [periplasm] → ADP [cytosol] + H+ [cytosol] + 2 Phosphate [cytosol]
   Genes: k141_125_22 and k141_125_23 and k141_125_24

23. Salmochelin S4 Fe III transport via ABC system periplasm
   ATP [cytosol] + H2O [cytosol] + Salmochelin-S4-Fe-III [periplasm] → ADP [cytosol] + H+ [cytosol] + Phosphate [cytosol] + Salmochelin-S4-Fe-III [cytosol]
   Genes: k141_26_9 and k141_40_247

24. Salmochelin S4 Fe III reduction Fe III unloading
   Reduced FMN + 2 Salmochelin-S4-Fe-III → 2 Fe2+ + FMN C17H19N4O9P + 4 H+ + 2 Salmochelin-S4  (cytosol)

25. Salmochelin S4 transport secretion periplasm
   H+ [periplasm] + Salmochelin-S4 [periplasm] → H+ [cytosol] + Salmochelin-S4 [extracellular space]

26. Selenite transport via diffusion, cytosol
   Selenite [extracellular space] ⇌ Selenite [cytosol]

27. Selenate transport via proton symport (periplasm)
   2 H+ [periplasm] + Selenate [periplasm] → 2 H+ [cytosol] + Selenate [cytosol]
   Genes: k141_128_33

28. Sulfate transport in via proton symport (periplasm to cytoplasm)
   H+ [periplasm] + Sulfate [periplasm] → H+ [cytosol] + Sulfate [cytosol]
   Genes: k141_47_101

29. Sulfate transport via ABC system (periplasm), EC 3.6.3.25
   ATP [cytosol] + H2O [cytosol] + Sulfate [periplasm] → ADP [cytosol] + H+ [cytosol] + Phosphate [cytosol] + Sulfate [cytosol]
   Genes: k141_125_23 or k141_128_33 or k141_23_54 or k141_40_247 or k141_77_37 or (k141_125_23 and k141_23_54)

30. Thiosulfate transport via ABC system (periplasm), EC 3.6.3.25
   ATP [cytosol] + H2O [cytosol] + Thiosulfate [periplasm] → ADP [cytosol] + H+ [cytosol] + Phosphate [cytosol] + Thiosulfate [cytosol]
   Genes: k141_128_33 or k141_77_37

31. Cadmium (Cd+2) ABC transporter (periplasm), EC 3.6.3.3, 3.6.3.46
   ATP [cytosol] + Cadmium [cytosol] + H2O [cytosol] → ADP [cytosol] + Cadmium [periplasm] + H+ [cytosol] + Phosphate [cytosol]
   Genes: k141_61_92

32. Cadmium (+2) transport in via permease (no H+)
   Cadmium [periplasm] → Cadmium [cytosol]
   Genes: k141_3_22

33. Chloride transport out via proton antiport (2:1) (periplasm)
   2 Chloride [cytosol] + H+ [periplasm] → 2 Chloride [periplasm] + H+ [cytosol]
   Genes: k141_28_93 or k141_58_56

34. Chloride ion transport in via diffusion (periplasm)
   Chloride [periplasm] → Chloride [cytosol]

35. Cobalt (Co+2) ABC transporter (periplasm)
   ATP [cytosol] + Co2+ [cytosol] + H2O [cytosol] → ADP [cytosol] + Co2+ [periplasm] + H+ [cytosol] + Phosphate [cytosol]
   Genes: k141_61_92 or k141_77_37

36. Cobalt transport in via permease (no H+)
   Co2+ [periplasm] → Co2+ [cytosol]
   Genes: k141_115_72 or k141_3_22

37. Cobalt II transport via ABC system periplasm I
   ATP [cytosol] + Co2+ [periplasm] + H2O [cytosol] → ADP [cytosol] + Co2+ [cytosol] + H+ [cytosol] + Phosphate [cytosol]
   Genes: k141_77_37 or k141_85_142

38. Copper (Cu+2) ABC transporter (periplasm), EC 3.6.3.4
   ATP [cytosol] + Copper [cytosol] + H2O [cytosol] → ADP [cytosol] + Copper [periplasm] + H+ [cytosol] + Phosphate [cytosol]
   Genes: k141_109_61 or k141_61_92

39. Copper transport in via permease (no H+)
   Copper [periplasm] → Copper [cytosol]
   Genes: k141_3_22

40. Potassium ABC transporter (periplasm), EC 3.6.3.10, 3.6.3.12
   ATP [cytosol] + H2O [cytosol] + Potassium [periplasm] → ADP [cytosol] + H+ [cytosol] + Potassium [cytosol] + Phosphate [cytosol]
   Genes: (k141_55_2 and k141_55_3) or (k141_55_2 and k141_55_3 and k141_55_4) or (k141_55_2 and k141_55_3 and k141_55_4 and k141_55_6)

41. Potassium transport out via proton antiport (periplasm)
   H+ [periplasm] + Potassium [cytosol] → H+ [cytosol] + Potassium [periplasm]
   Genes: k141_101_42 or k141_116_113 or k141_3_39 or k141_58_132 or k141_58_71

42. Potassium transport in via proton symport (periplasm)
   H+ [periplasm] + Potassium [periplasm] → H+ [cytosol] + Potassium [cytosol]
   Genes: k141_116_144 or k141_58_40 or k141_97_106 or k141_97_115

43. Nickle (Ni+2) ABC transporter (periplasm), EC 3.6.3.24
   ATP [cytosol] + H2O [cytosol] + Nickel [cytosol] → ADP [cytosol] + H+ [cytosol] + Nickel [periplasm] + Phosphate [cytosol]
   Genes: k141_61_92

44. Nickel (+2) transport in via permease (no H+)
   Nickel [periplasm] → Nickel [cytosol]
   Genes: k141_115_72

45. Nickel transport via ABC system (uptake, periplasm), EC 3.6.3.24
   ATP [cytosol] + H2O [cytosol] + Nickel [periplasm] → ADP [cytosol] + H+ [cytosol] + Nickel [cytosol] + Phosphate [cytosol]
   Genes: k141_46_11 or k141_66_13 or k141_77_37 or k141_83_100

46. Zinc (Zn+2) ABC transporter, efflux (periplasm), EC 3.6.3.5
   ATP [cytosol] + H2O [cytosol] + Zinc [cytosol] → ADP [cytosol] + H+ [cytosol] + Phosphate [cytosol] + Zinc [periplasm]
   Genes: k141_61_92

47. Zinc transport in via permease (no H+)
   Zinc [periplasm] → Zinc [cytosol]
   Genes: k141_3_22

48. Zinc (Zn+2) transport via ABC system (periplasm), EC 3.6.3.5
   ATP [cytosol] + H2O [cytosol] + Zinc [periplasm] → ADP [cytosol] + H+ [cytosol] + Phosphate [cytosol] + Zinc [cytosol]
   Genes: k141_47_23 or k141_74_4 or (k141_40_137 and k141_47_23)